A KEGG organism pathway
Organism: Altererythrobacter sp. N1 (Prokaryotes > Bacteria > Alphaproteobacteria > Altererythrobacter)
The steps and any description are KEGG's general ones. This genome's genes are matched to them by orthology.
Only part of this genome's gene assignments is listed here.

Reaction sequence 1
Step 1: L-Glutamate => gamma-L-Glutamyl-L-cysteine. ATP + L-Glutamate + L-Cysteine <=> ADP + Orthophosphate + gamma-L-Glutamyl-L-cysteine (R00894, EC 6.3.2.2). Catalysed by glutamate---cysteine ligase: LBX01_00420.
Step 2: gamma-L-Glutamyl-L-cysteine => Glutathione. ATP + gamma-L-Glutamyl-L-cysteine + Glycine <=> ADP + Orthophosphate + Glutathione (R00497, EC 6.3.2.3). Catalysed by glutathione synthase: gshB (LBX01_11150).

Further reactions
* Glutathione => Cys-Gly + L-Glutamate. Glutathione + H2O <=> Cys-Gly + L-Glutamate (R00494, EC 3.4.19.13). Catalysed by gamma-glutamyltranspeptidase / glutathione hydrolase: ggt (LBX01_05055), ggt (LBX01_08630).
* Cys-Gly => Glycine + L-Cysteine. Cys-Gly + H2O <=> L-Cysteine + Glycine (R00899, EC 3.4.11.1, 3.4.11.2). Catalysed by leucyl aminopeptidase: LBX01_14070; aminopeptidase N: pepN (LBX01_05945).
* Glutathione + L-Amino acid => (5-L-Glutamyl)-L-amino acid + Cys-Gly. Glutathione + L-Amino acid <=> Cys-Gly + (5-L-Glutamyl)-L-amino acid (R01262, EC 2.3.2.2). Catalysed by gamma-glutamyltranspeptidase / glutathione hydrolase: ggt.
* R-S-Glutathione => R-S-Cysteinylglycine + L-Glutamate. R-S-Glutathione + H2O <=> R-S-Cysteinylglycine + L-Glutamate (R03916, EC 2.3.2.2). Catalysed by gamma-glutamyltranspeptidase / glutathione hydrolase: ggt.
* R-S-Cysteinylglycine => S-Substituted L-cysteine + Glycine. R-S-Cysteinylglycine + H2O <=> S-Substituted L-cysteine + Glycine (R04951, EC 3.4.11.1, 3.4.11.2). Catalysed by leucyl aminopeptidase: LBX01_14070; aminopeptidase N: pepN.
* NADP+ => NADPH. Isocitrate + NADP+ <=> 2-Oxoglutarate + CO2 + NADPH + H+ (R00267, EC 1.1.1.42). Catalysed by isocitrate dehydrogenase: LBX01_13310.
* NADP+ => NADPH. beta-D-Glucose 6-phosphate + NADP+ <=> D-Glucono-1,5-lactone 6-phosphate + NADPH + H+ (R02736, EC 1.1.1.363, 1.1.1.49). Catalysed by glucose-6-phosphate 1-dehydrogenase: zwf (LBX01_15880).

Name of this pathway: Glutathione metabolism - Altererythrobacter sp. N1
KEGG pathway altn00480
Class: Metabolism > Metabolism of other amino acids

Modules complete in this genome
* Glutathione biosynthesis, glutamate => glutathione (M00118)
